One subsystem of BiGGr 562_15191, a genome-scale metabolic model of Escherichia coli (genome 562.15191): 9 reactions and 9 genes.
The model file names no subsystems; reactions are grouped by the subsystem or pathway that their identifiers have in BiGG, VMH, KEGG or MetaCyc, so a group may be only a fragment of its pathway.

reaction | equation | compartment | EC | gene rule | PMID
cytidine kinase (GTP) | cytidine + GTP(4-) => cytidine 5'-monophosphate(2-) + GDP(3-) + hydron | cytosol | - | GHDKKOLI_02336 | -
deoxyuridine phosphorylase | 2'-deoxyuridine + phosphate <=> 2-deoxy-alpha-D-ribose 1-phosphate(2-) + uracil | cytosol | - | GHDKKOLI_04850 or GHDKKOLI_04852 | -
purine-nucleoside phosphorylase (Deoxyadenosine) | 2'-deoxyadenosine + phosphate <=> 2-deoxy-alpha-D-ribose 1-phosphate(2-) + adenine | cytosol | - | GHDKKOLI_04852 | -
uridine kinase (ATP:Uridine) | ATP(4-) + uridine => ADP(3-) + hydron + uridine 5'-monophosphate(2-) | cytosol | - | GHDKKOLI_02336 | -
Nucleoside triphosphate pyrophosphorylase (gtp) | GTP(4-) + H2O => guanosine 5'-monophosphate(2-) + hydron + diphosphate(3-) | cytosol | - | GHDKKOLI_00097 or GHDKKOLI_02999 | -
ADPribose diphosphatase | ADP-D-ribose(2-) + H2O => adenosine 5'-monophosphate(2-) + 2 hydron + D-ribofuranose 5-phosphate(2-) | cytosol | - | GHDKKOLI_03705 or GHDKKOLI_03341 | -
Nucleoside triphosphate pyrophosphorylase (itp) | H2O + ITP(4-) => hydron + IMP(2-) + diphosphate(3-) | cytosol | - | GHDKKOLI_03189 | -
Nucleoside triphosphate pyrophosphorylase (xtp) | H2O + XTP(4-) => hydron + diphosphate(3-) + 5'-xanthylate(2-) | cytosol | - | GHDKKOLI_03189 | -
pyridoxamine kinase | ATP(4-) + pyridoxaminium(1+) => ADP(3-) + hydron + pyridoxamine 5'-phosphate(1-) | cytosol | - | GHDKKOLI_02672 | -

Genes: GHDKKOLI_02336, GHDKKOLI_04850, GHDKKOLI_04852, GHDKKOLI_00097, GHDKKOLI_02999, GHDKKOLI_03705, GHDKKOLI_03341, GHDKKOLI_03189, GHDKKOLI_02672

Subsystem: Nucleotide Metabolism